Path2Models BMID000000142426: Aflatoxin biosynthesis
Organism: Staphylococcus aureus (strain JKD6008)
1 reaction and 6 genes.
The model assigns no subsystems; reactions are grouped by the KEGG pathway of their KEGG reaction, so a group may be only a fragment of its pathway. Arrows are two-way because the pipeline did not curate directions.

1. Acetyl-CoA:carbon-dioxide ligase (ADP-forming), EC 6.4.1.2
   H(+) + malonyl-CoA(5-) + ADP + phosphate <-> acetyl-CoA(4-) + ATP + bicarbonate  (intracellular)
   Genes: SAA6008_01496 or SAA6008_01497 or SAA6008_01576 or SAA6008_01577 or SAA6008_01668 or SAA6008_01669
   KEGG R00742